AGORA2 Blautia nov ERR2230071: Methionine and cysteine metabolism
Organism: Blautia nov ERR2230071
17 reactions and 16 genes.

1. S-adenosylhomocysteine nucleosidase reversible, EC 3.2.2.9
   S-Adenosyl-L-homocysteine + H2O <-> Adenine + S-Ribosyl-L-homocysteine  (cytosol)
   Genes: (ERR2230071.contigs.RAST.CDS.1631 or ERR2230071.contigs.RAST.CDS.3369) and (ERR2230071.contigs.RAST.CDS.3369 or ERR2230071.contigs.RAST.CDS.1631)
   MetaNetX MNXR579

2. S-ribosylhomocysteine cleavage enzyme, EC 4.4.1.21
   S-Ribosyl-L-homocysteine -> 4,5-dihydroxy-2,3-pentanedione + L-homocysteine  (cytosol)
   Genes: ERR2230071.contigs.RAST.CDS.2178
   MetaNetX MNXR4623

3. O-Acetyl-L-homoserine acetate-lyase, EC 2.5.1.49
   O-Acetyl-L-homoserine + Reduced thioredoxin + thiosulfate(2-) <-> Acetate + H+ + L-homocysteine + Sulfite + Oxidized thioredoxin  (cytosol)
   Genes: ERR2230071.contigs.RAST.CDS.3224 or ERR2230071.contigs.RAST.CDS.3285
   MetaNetX MNXR93985

4. cysteine synthase (Thiosulfate), EC 2.5.1.47
   O-Acetyl-L-serine + Reduced thioredoxin + thiosulfate(2-) <-> Acetate + L-cysteine + H+ + Sulfite + Oxidized thioredoxin  (cytosol)
   Genes: ERR2230071.contigs.RAST.CDS.1312
   MetaNetX MNXR82091

5. Cysteine Desulfhydrase, EC 4.4.1.1
   L-cysteine + H2O -> Hydrogen sulfide + Ammonium + Pyruvate  (cytosol)
   Genes: ERR2230071.contigs.RAST.CDS.1692
   MetaNetX MNXR82085

6. O-acetylhomoserine (thiol)-lyase, EC 2.5.1.49
   O-Acetyl-L-homoserine + Hydrogen sulfide -> Acetate + H+ + L-homocysteine  (cytosol)
   Genes: ERR2230071.contigs.RAST.CDS.3285 or ERR2230071.contigs.RAST.CDS.3224
   MetaNetX MNXR30666

7. 5-MethyltetrahydrofolateL-homocysteine S-methyltransferase, EC 2.1.1.13
   5-Methyltetrahydrofolate + L-homocysteine <-> H+ + L-methionine + 5,6,7,8-Tetrahydrofolate  (cytosol)
   Genes: ERR2230071.contigs.RAST.CDS.4215 or ERR2230071.contigs.RAST.CDS.2473
   MetaNetX MNXR3495

8. Methionine Adenosyltransferase, EC 2.5.1.6
   ATP + H2O + L-methionine -> S-Adenosyl-L-methionine + phosphate + Diphosphate  (cytosol)
   Genes: ERR2230071.contigs.RAST.CDS.3771 or ERR2230071.contigs.RAST.CDS.2324
   Rhea 21083; KEGG R00177; MetaNetX MNXR101407

9. cysteine synthase, EC 2.5.1.47
   O-Acetyl-L-serine + Hydrogen sulfide -> Acetate + L-cysteine + H+  (cytosol)
   Genes: ERR2230071.contigs.RAST.CDS.1312
   MetaNetX MNXR30965

10. O-Acetyl-L-homoserine succinate-lyase (adding cysteine), EC 2.5.1.48
   O-Acetyl-L-homoserine + L-cysteine -> Acetate + L-cystathionine + H+  (cytosol)
   Genes: ERR2230071.contigs.RAST.CDS.1693
   MetaNetX MNXR79604

11. cystathionine b-lyase, EC 4.4.1.8
   L-cystathionine + H2O -> L-homocysteine + Ammonium + Pyruvate  (cytosol)
   Genes: ERR2230071.contigs.RAST.CDS.1692
   MetaNetX MNXR93712

12. O-succinylhomoserine lyase reversible, EC 4.2.99.9
   L-cysteine + O-Succinyl-L-homoserine <-> L-cystathionine + H+ + Succinate  (cytosol)
   Genes: ERR2230071.contigs.RAST.CDS.1693
   MetaNetX MNXR15065

13. O-succinylhomoserine lyase (H2S), irreversible, EC 4.2.99.9
   Hydrogen sulfide + O-Succinyl-L-homoserine -> H+ + L-homocysteine + Succinate  (cytosol)
   Genes: ERR2230071.contigs.RAST.CDS.3285 or ERR2230071.contigs.RAST.CDS.3224
   MetaNetX MNXR32404

14. homoserine O-succinyltransferase, EC 2.3.1.46
   L-homoserine + Succinyl-CoA -> CoA + O-Succinyl-L-homoserine  (cytosol)
   Genes: ERR2230071.contigs.RAST.CDS.398
   MetaNetX MNXR3051

15. O-succinylhomoserine lyase (elimination)
   H2O + O-Succinyl-L-homoserine -> 2-Oxobutanoate + H+ + Ammonium + Succinate  (cytosol)
   Genes: ERR2230071.contigs.RAST.CDS.1693

16. Serine acetyltransferase (EC 2.3.1.30)
   Acetyl-CoA + L-serine -> O-Acetyl-L-serine + CoA  (cytosol)
   Genes: ERR2230071.contigs.RAST.CDS.1000
   MetaNetX MNXR4808

17. L-Serine Ammonia-Lyase Ec:4.3.1.17
   L-serine -> Ammonium + Pyruvate  (cytosol)
   Genes: ERR2230071.contigs.RAST.CDS.1800 and ERR2230071.contigs.RAST.CDS.1801
   MetaNetX MNXR84190

Genes: ERR2230071.contigs.RAST.CDS.1631, ERR2230071.contigs.RAST.CDS.3369, ERR2230071.contigs.RAST.CDS.3285, ERR2230071.contigs.RAST.CDS.3224, ERR2230071.contigs.RAST.CDS.1692, ERR2230071.contigs.RAST.CDS.1312, ERR2230071.contigs.RAST.CDS.398, ERR2230071.contigs.RAST.CDS.3771, ERR2230071.contigs.RAST.CDS.2324, ERR2230071.contigs.RAST.CDS.1693, ERR2230071.contigs.RAST.CDS.4215, ERR2230071.contigs.RAST.CDS.2473, ERR2230071.contigs.RAST.CDS.2178, ERR2230071.contigs.RAST.CDS.1000, ERR2230071.contigs.RAST.CDS.1800, ERR2230071.contigs.RAST.CDS.1801